One subsystem of Lactobacillus aviarius strain UMNLAv4 (Tjmoutinho/Lactobacillus), a genome-scale metabolic model of Ligilactobacillus aviarius: 3 reactions and 2 genes.
The model file names no subsystems; reactions are grouped by the subsystem or pathway that their identifiers have in BiGG, VMH, KEGG or MetaCyc, so a group may be only a fragment of its pathway.

reaction | equation | compartment | EC | gene rule | PMID
D-ribulose 5-phosphate formate-lyase (L-3,4-dihydroxybutan-2-one 4-phosphate-forming) | D-Ribulose5-phosphate -> Formate + H+ + 3-4-dihydroxy-2-butanone4-phosphate | cytosol | 4.1.99.12 | 1606__SBML_DOT7SBML_DOT__peg_._1209 | -
ATP:riboflavin 5'-phosphotransferase | ATP + Riboflavin <-> ADP + FMN + H+ | cytosol | 2.7.1.26 | 1606__SBML_DOT7SBML_DOT__peg_._1175 and 1606__SBML_DOT7SBML_DOT__peg_._1175 | -
ATP:FMN adenylyltransferase | ATP + FMN -> PPi + FAD | cytosol | 2.7.7.2 | 1606__SBML_DOT7SBML_DOT__peg_._1175 and 1606__SBML_DOT7SBML_DOT__peg_._1175 | -

Subsystem: Riboflavin metabolism